AGORA 1.03 Bacteroides plebeius M12, DSM 17135: Urea cycle
Organism: Bacteroides plebeius M12, DSM 17135
6 reactions and 6 genes.

1. N-acetylglutamate synthase (ACGS), EC 2.3.1.1
   Acetyl-CoA + L-glutamate(1-) -> N-acetyl-L-glutamate(2-) + CoA + H+  (cytosol)
   Genes: 484018.6.peg.3389

2. Acetylornithine deacetylase, reversible (ACODAr)
   N(2)-acetyl-L-ornithine + H2O <-> acetate + Ornithine  (cytosol)
   Genes: 484018.6.peg.1183

3. ornithine carbamoyltransferase (OCBT), EC 2.1.3.3
   Carbamoyl phosphate + Ornithine <-> L-citrulline + H+ + phosphate  (cytosol)
   Genes: 484018.6.peg.3325

4. N-acetyl-g-glutamyl-phosphate reductase (AGPR), EC 1.2.1.38
   2-acetamido-5-oxopentanoate + NADP+ + phosphate <-> N-acetyl-L-gamma-glutamyl phosphate(3-) + H+ + NADPH  (cytosol)
   Genes: 484018.6.peg.3387

5. Arginase (ARGN), EC 3.5.3.1
   L-argininium(1+) + H2O -> Ornithine + Urea  (cytosol)
   Genes: 484018.6.peg.2901 or 484018.6.peg.2913

6. L-Glutamate 5-Semialdehyde Dehydratase (Spontaneous) (G5SADs)
   L-Glutamate 5-semialdehyde -> 1-Pyrroline-5-carboxylate + H2O + H+  (cytosol)

Genes: 484018.6.peg.3389, 484018.6.peg.1183, 484018.6.peg.3387, 484018.6.peg.2901, 484018.6.peg.2913, 484018.6.peg.3325